Carbon metabolism - Helicobacter pylori G27
KEGG pathway hpg01200
Organism: Helicobacter pylori G27 (Prokaryotes > Bacteria > Campylobacterota > Helicobacter)
Derived from the reference map by orthology, which does not show that the pathway is active here.
Class: Pathway map

[Pentose phosphate pathway, non-oxidative phase, fructose-6P => ribose-5P (module M00007, complete in this genome)]
1) D-Fructose 6-phosphate + D-Glyceraldehyde 3-phosphate <=> D-Erythrose 4-phosphate + D-Xylulose 5-phosphate (R01067, EC 2.2.1.1). Catalysed by transketolase: HPG27_342.
2) D-Erythrose 4-phosphate + D-Fructose 6-phosphate <=> Sedoheptulose 7-phosphate + D-Glyceraldehyde 3-phosphate. Sedoheptulose 7-phosphate + D-Glyceraldehyde 3-phosphate <=> D-Erythrose 4-phosphate + D-Fructose 6-phosphate (R08575, EC 2.2.1.2). Catalysed by transaldolase: HPG27_1418.
3) Sedoheptulose 7-phosphate + D-Glyceraldehyde 3-phosphate <=> D-Ribose 5-phosphate + D-Xylulose 5-phosphate (R01641, EC 2.2.1.1). Catalysed by transketolase: HPG27_342.
4) D-Xylulose 5-phosphate <=> D-Ribulose 5-phosphate. D-Ribulose 5-phosphate <=> D-Xylulose 5-phosphate (R01529, EC 5.1.3.1). Catalysed by ribulose-phosphate 3-epimerase: HPG27_1471.
5) D-Ribulose 5-phosphate <=> D-Ribose 5-phosphate. D-Ribose 5-phosphate <=> D-Ribulose 5-phosphate (R01056, EC 5.3.1.6). Catalysed by ribose 5-phosphate isomerase B: HPG27_533.

[Entner-Doudoroff pathway, glucose-6P => glyceraldehyde-3P + pyruvate (module M00008, complete in this genome)]
1) beta-D-Glucose 6-phosphate => D-Glucono-1,5-lactone 6-phosphate. beta-D-Glucose 6-phosphate + NADP+ <=> D-Glucono-1,5-lactone 6-phosphate + NADPH + H+ (R02736, EC 1.1.1.363, 1.1.1.49). Catalysed by glucose-6-phosphate 1-dehydrogenase: HPG27_1042.
2) D-Glucono-1,5-lactone 6-phosphate => 6-Phospho-D-gluconate. D-Glucono-1,5-lactone 6-phosphate + H2O <=> 6-Phospho-D-gluconate (R02035, EC 3.1.1.31). Catalysed by 6-phosphogluconolactonase: HPG27_1043.
3) 6-Phospho-D-gluconate => 2-Dehydro-3-deoxy-6-phospho-D-gluconate. 6-Phospho-D-gluconate <=> 2-Dehydro-3-deoxy-6-phospho-D-gluconate + H2O (R02036, EC 4.2.1.12). Catalysed by phosphogluconate dehydratase: HPG27_1041.
4) 2-Dehydro-3-deoxy-6-phospho-D-gluconate <=> D-Glyceraldehyde 3-phosphate + Pyruvate (R05605, EC 4.1.2.14). Catalysed by 2-dehydro-3-deoxyphosphogluconate aldolase / (4S)-4-hydroxy-2-oxoglutarate aldolase: HPG27_1040.

[Citrate cycle, first carbon oxidation, oxaloacetate => 2-oxoglutarate (module M00010, complete in this genome)]
1) Oxaloacetate + Acetyl-CoA <=> Citrate. Citrate + CoA <=> Acetyl-CoA + H2O + Oxaloacetate (R00351, EC 2.3.3.1). Catalysed by citrate synthase: gltA (HPG27_23).
2) Citrate => Isocitrate. Citrate <=> cis-Aconitate + H2O (R01325, EC 4.2.1.3). Catalysed by aconitate hydratase 2 / 2-methylisocitrate dehydratase: HPG27_736. Then: Isocitrate <=> cis-Aconitate + H2O (R01900, EC 4.2.1.3). Catalysed by aconitate hydratase 2 / 2-methylisocitrate dehydratase: HPG27_736. Alternatively: Citrate <=> Isocitrate (R01324, EC 4.2.1.3). Catalysed by aconitate hydratase 2 / 2-methylisocitrate dehydratase: HPG27_736.
3) Isocitrate => 2-Oxoglutarate. Isocitrate + NADP+ <=> Oxalosuccinate + NADPH + H+ (R01899, EC 1.1.1.42). Catalysed by isocitrate dehydrogenase: icd (HPG27_24). Then: Oxalosuccinate <=> 2-Oxoglutarate + CO2 (R00268, EC 1.1.1.42). Catalysed by isocitrate dehydrogenase: icd. Alternatively: Isocitrate + NADP+ <=> 2-Oxoglutarate + CO2 + NADPH + H+ (R00267, EC 1.1.1.42). Catalysed by isocitrate dehydrogenase: icd.

[Cysteine biosynthesis, serine => cysteine (module M00021, complete in this genome)]
1) L-Serine => O-Acetyl-L-serine. L-Serine + Acetyl-CoA <=> O-Acetyl-L-serine + CoA (R00586, EC 2.3.1.30). Catalysed by serine O-acetyltransferase: HPG27_1157.
2) O-Acetyl-L-serine + Hydrogen sulfide => L-Cysteine. O-Acetyl-L-serine + Hydrogen sulfide <=> L-Cysteine + Acetate (R00897, EC 2.5.1.47). Catalysed by cysteine synthase: cysK (HPG27_99).

[Reductive pentose phosphate cycle (Calvin cycle) (module M00165, partly present)]
1) CO2 + D-Ribulose 1,5-bisphosphate => 3-Phospho-D-glycerate. Reaction R00024. No gene is listed for this step.
2) 3-Phospho-D-glycerate <=> 3-Phospho-D-glyceroyl phosphate. ATP + 3-Phospho-D-glycerate <=> ADP + 3-Phospho-D-glyceroyl phosphate (R01512, EC 2.7.2.3). Catalysed by phosphoglycerate kinase: HPG27_1293.
3) 3-Phospho-D-glyceroyl phosphate <=> D-Glyceraldehyde 3-phosphate. D-Glyceraldehyde 3-phosphate + Orthophosphate + NAD+ <=> 3-Phospho-D-glyceroyl phosphate + NADH + H+ (R01061, EC 1.2.1.12). Catalysed by glyceraldehyde 3-phosphate dehydrogenase (phosphorylating): gapB (HPG27_1294), gapA (HPG27_870).
4) D-Glyceraldehyde 3-phosphate <=> Glycerone phosphate (R01015, EC 5.3.1.1). Catalysed by triosephosphate isomerase (TIM): HPG27_178.
5) D-Glyceraldehyde 3-phosphate + Glycerone phosphate <=> D-Fructose 1,6-bisphosphate. D-Fructose 1,6-bisphosphate <=> Glycerone phosphate + D-Glyceraldehyde 3-phosphate (R01068, EC 4.1.2.13). Catalysed by fructose-bisphosphate aldolase, class II: HPG27_161.
6) D-Fructose 1,6-bisphosphate => D-Fructose 6-phosphate. D-Fructose 1,6-bisphosphate + H2O <=> D-Fructose 6-phosphate + Orthophosphate (R00762, EC 3.1.3.11). Catalysed by fructose-1,6-bisphosphatase I: HPG27_1472.
7) D-Fructose 6-phosphate + D-Glyceraldehyde 3-phosphate <=> D-Erythrose 4-phosphate + D-Xylulose 5-phosphate. Reaction R01067 (HPG27_342), as in step 1 of module M00007.
8) D-Erythrose 4-phosphate + Glycerone phosphate => Sedoheptulose 1,7-bisphosphate. Sedoheptulose 1,7-bisphosphate <=> Glycerone phosphate + D-Erythrose 4-phosphate (R01829, EC 4.1.2.13). Catalysed by fructose-bisphosphate aldolase, class II: HPG27_161.
9) From the product of step 7: D-Erythrose 4-phosphate + D-Fructose 6-phosphate <=> Sedoheptulose 7-phosphate + D-Glyceraldehyde 3-phosphate. Reaction R08575 (HPG27_1418), as in step 2 of module M00007.
10) From the product of step 8: Sedoheptulose 1,7-bisphosphate => Sedoheptulose 7-phosphate. Reaction R01845. No gene is listed for this step.
11) Sedoheptulose 7-phosphate + D-Glyceraldehyde 3-phosphate <=> D-Ribose 5-phosphate + D-Xylulose 5-phosphate. Reaction R01641 (HPG27_342), as in step 3 of module M00007.
12) D-Ribose 5-phosphate <=> D-Ribulose 5-phosphate. Reaction R01056 (HPG27_533), as in step 5 of module M00007.
13) From the product of step 11: D-Xylulose 5-phosphate <=> D-Ribulose 5-phosphate. Reaction R01529 (HPG27_1471), as in step 4 of module M00007.
14) D-Ribulose 5-phosphate => D-Ribulose 1,5-bisphosphate. Reaction R01523. No gene is listed for this step.

[Pentose phosphate pathway (Pentose phosphate cycle) (module M00004, partly present)]
1) beta-D-Glucose 6-phosphate => D-Glucono-1,5-lactone 6-phosphate. Reaction R02736 (HPG27_1042), as in step 1 of module M00008. Alternatively: beta-D-Glucose 6-phosphate + NAD+ <=> D-Glucono-1,5-lactone 6-phosphate + NADH + H+ (R10907, EC 1.1.1.363). Catalysed by glucose-6-phosphate 1-dehydrogenase: HPG27_1042.
2) D-Glucono-1,5-lactone 6-phosphate => 6-Phospho-D-gluconate. Reaction R02035 (HPG27_1043), as in step 2 of module M00008.
3) 6-Phospho-D-gluconate => D-Ribulose 5-phosphate. Reaction R01528 or R10221. No gene is listed for this step.
4) D-Ribulose 5-phosphate <=> D-Xylulose 5-phosphate. Reaction R01529 (HPG27_1471), as in step 4 of module M00007.
5) From the product of step 3: D-Ribulose 5-phosphate <=> D-Ribose 5-phosphate. Reaction R01056 (HPG27_533), as in step 5 of module M00007.
6) D-Ribose 5-phosphate + D-Xylulose 5-phosphate <=> Sedoheptulose 7-phosphate + D-Glyceraldehyde 3-phosphate. Reaction R01641 (HPG27_342), as in step 3 of module M00007.
7) Sedoheptulose 7-phosphate + D-Glyceraldehyde 3-phosphate <=> D-Erythrose 4-phosphate + D-Fructose 6-phosphate. Reaction R08575 (HPG27_1418), as in step 2 of module M00007.
8) D-Erythrose 4-phosphate + D-Xylulose 5-phosphate <=> D-Fructose 6-phosphate + D-Glyceraldehyde 3-phosphate. Reaction R01067 (HPG27_342), as in step 1 of module M00007.
9) D-Fructose 6-phosphate <=> alpha-D-Glucose 6-phosphate. alpha-D-Glucose 6-phosphate <=> D-Fructose 6-phosphate (R13199, EC 5.3.1.9). Catalysed by glucose-6-phosphate isomerase: HPG27_1110.
10) alpha-D-Glucose 6-phosphate <=> beta-D-Glucose 6-phosphate (R02739, EC 5.3.1.9). Catalysed by glucose-6-phosphate isomerase: HPG27_1110.

[Glycolysis (Embden-Meyerhof pathway), glucose => pyruvate (module M00001, partly present)]
1) alpha-D-Glucose => alpha-D-Glucose 6-phosphate. ATP + alpha-D-Glucose <=> ADP + alpha-D-Glucose 6-phosphate (R01786, EC 2.7.1.2). Catalysed by glucokinase: HPG27_1044.
2) alpha-D-Glucose 6-phosphate <=> D-Fructose 6-phosphate. Reaction R13199 (HPG27_1110), as in step 9 of module M00004.
3) D-Fructose 6-phosphate => D-Fructose 1,6-bisphosphate. Reaction R00756 or R05805. No gene is listed for this step.
4) D-Fructose 1,6-bisphosphate <=> Glycerone phosphate + D-Glyceraldehyde 3-phosphate. Reaction R01068 (HPG27_161), as in step 5 of module M00165.
5) Glycerone phosphate <=> D-Glyceraldehyde 3-phosphate. Reaction R01015 (HPG27_178), as in step 4 of module M00165.
6) D-Glyceraldehyde 3-phosphate <=> 3-Phospho-D-glyceroyl phosphate. Reaction R01061 (gapB, gapA), as in step 3 of module M00165.
7) 3-Phospho-D-glyceroyl phosphate <=> 3-Phospho-D-glycerate. Reaction R01512 (HPG27_1293), as in step 2 of module M00165.
8) 3-Phospho-D-glycerate <=> 2-Phospho-D-glycerate. 2-Phospho-D-glycerate <=> 3-Phospho-D-glycerate (R01518, EC 5.4.2.12). Catalysed by 2,3-bisphosphoglycerate-independent phosphoglycerate mutase: HPG27_921.
9) 2-Phospho-D-glycerate <=> Phosphoenolpyruvate. 2-Phospho-D-glycerate <=> Phosphoenolpyruvate + H2O (R00658, EC 4.2.1.11). Catalysed by enolase 1/2/3: HPG27_141.
10) Phosphoenolpyruvate => Pyruvate. Reaction R00200. No gene is listed for this step.

[Citrate cycle (TCA cycle, Krebs cycle) (module M00009, partly present)]
1) Acetyl-CoA + Oxaloacetate <=> Citrate. Reaction R00351 (gltA), as in step 1 of module M00010.
2) Citrate => Isocitrate. Reaction R01325 (HPG27_736), as in step 2 of module M00010. Then: Reaction R01900 (HPG27_736), as in step 2 of module M00010. Alternatively: Reaction R01324 (HPG27_736), as in step 2 of module M00010.
3) Isocitrate => 2-Oxoglutarate. Reaction R01899 (icd), as in step 3 of module M00010. Then: Reaction R00268 (icd), as in step 3 of module M00010. Alternatively: Reaction R00267 (icd), as in step 3 of module M00010.
4) 2-Oxoglutarate + Enzyme N6-(lipoyl)lysine => [Dihydrolipoyllysine-residue succinyltransferase] S-succinyldihydrolipoyllysine. Reaction R00621 then R03316 or R01700. No gene is listed for this step.
5) [Dihydrolipoyllysine-residue succinyltransferase] S-succinyldihydrolipoyllysine => Succinyl-CoA + Enzyme N6-(dihydrolipoyl)lysine. Reaction R02570. No gene is listed for this step.
6) Enzyme N6-(dihydrolipoyl)lysine => Enzyme N6-(lipoyl)lysine. Reaction R07618. No gene is listed for this step.
Alternative to steps 4-5: 2-Oxoglutarate <=> Succinyl-CoA. 2 Reduced ferredoxin + Succinyl-CoA + CO2 + 2 H+ <=> 2 Oxidized ferredoxin + 2-Oxoglutarate + CoA (R01197, EC 1.2.7.11, 1.2.7.3). Catalysed by 2-oxoglutarate/2-oxoacid ferredoxin oxidoreductase subunit alpha: korA (HPG27_549); 2-oxoglutarate/2-oxoacid ferredoxin oxidoreductase subunit beta: korB (HPG27_550); 2-oxoglutarate ferredoxin oxidoreductase subunit delta: HPG27_548; 2-oxoglutarate ferredoxin oxidoreductase subunit gamma: korC (HPG27_551).
7) Succinyl-CoA <=> Succinate. Reaction R00405 or R00432 or R00727 or R10343. No gene is listed for this step.
8) Succinate <=> Fumarate. Reaction R02164. No gene is listed for this step.
9) Fumarate <=> (S)-Malate. (S)-Malate <=> Fumarate + H2O (R01082, EC 4.2.1.2). Catalysed by fumarate hydratase, class II: HPG27_1273.
10) (S)-Malate => Oxaloacetate. (S)-Malate + Quinone <=> Oxaloacetate + Hydroquinone (R00361, EC 1.1.5.4). Catalysed by malate dehydrogenase (quinone): HPG27_79.

[Serine biosynthesis, glycerate-3P => serine (module M00020, partly present)]
1) 3-Phospho-D-glycerate => 3-Phosphonooxypyruvate. 3-Phospho-D-glycerate + NAD+ <=> 3-Phosphonooxypyruvate + NADH + H+ (R01513, EC 1.1.1.95). Catalysed by D-3-phosphoglycerate dehydrogenase / 2-oxoglutarate reductase: HPG27_1000.
2) 3-Phosphonooxypyruvate => O-Phospho-L-serine. Reaction R04173. No gene is listed for this step.
3) O-Phospho-L-serine => L-Serine. O-Phospho-L-serine + H2O <=> L-Serine + Orthophosphate (R00582, EC 3.1.3.3). Catalysed by phosphoserine phosphatase: HPG27_614.

[Further reactions]
Acetyl-CoA => Malonyl-CoA. ATP + Acetyl-CoA + HCO3- <=> ADP + Orthophosphate + Malonyl-CoA (R00742, EC 6.4.1.2). Catalysed by acetyl-CoA carboxylase, biotin carboxylase subunit: HPG27_1027; acetyl-CoA carboxylase carboxyl transferase subunit alpha: HPG27_517; acetyl-CoA carboxylase carboxyl transferase subunit beta: HPG27_898; acetyl-CoA carboxylase biotin carboxyl carrier protein: HPG27_1026.
Acetoacetyl-CoA <=> Acetyl-CoA. 2 Acetyl-CoA <=> CoA + Acetoacetyl-CoA (R00238, EC 2.3.1.9). Catalysed by acetyl-CoA C-acetyltransferase: HPG27_646.
Acetyl-CoA <=> Pyruvate. 2 Reduced ferredoxin + Acetyl-CoA + CO2 + 2 H+ <=> 2 Oxidized ferredoxin + Pyruvate + CoA (R01196, EC 1.2.7.11). Catalysed by 2-oxoglutarate/2-oxoacid ferredoxin oxidoreductase subunit alpha: korA; 2-oxoglutarate/2-oxoacid ferredoxin oxidoreductase subunit beta: korB.
Pyruvate => Phosphoenolpyruvate. ATP + Pyruvate + H2O <=> AMP + Phosphoenolpyruvate + Orthophosphate (R00199, EC 2.7.9.2). Catalysed by pyruvate, water dikinase: HPG27_111.
Acetyl-CoA <=> Pyruvate. Pyruvate + CoA + Oxidized flavodoxin <=> Acetyl-CoA + CO2 + Reduced flavodoxin (R10866, EC 1.2.8.1). Catalysed by pyruvate synthase (flavodoxin) subunit A: HPG27_1052; pyruvate synthase (flavodoxin) subunit B: HPG27_1053; pyruvate synthase (flavodoxin) subunit C: HPG27_1050; pyruvate synthase (flavodoxin) subunit D: HPG27_1051.
Hydrogen peroxide => Oxygen. 2 Hydrogen peroxide <=> Oxygen + 2 H2O (R00009, EC 1.11.1.6). Catalysed by catalase: HPG27_444, HPG27_829.
Glycine => L-Serine. 5,10-Methylenetetrahydrofolate + Glycine + H2O <=> Tetrahydrofolate + L-Serine (R00945, EC 2.1.2.1). Catalysed by glycine hydroxymethyltransferase: HPG27_169.
Acetate => Acetyl-CoA. ATP + Acetate + CoA <=> AMP + Diphosphate + Acetyl-CoA (R00235, EC 6.2.1.1). Catalysed by acetyl-CoA synthetase: HPG27_383.
10-Formyltetrahydrofolate => 5,10-Methenyltetrahydrofolate. 5,10-Methenyltetrahydrofolate + H2O <=> 10-Formyltetrahydrofolate + H+ (R01655, EC 3.5.4.9). Catalysed by methylenetetrahydrofolate dehydrogenase (NADP+) / methenyltetrahydrofolate cyclohydrolase: HPG27_536.
5,10-Methenyltetrahydrofolate => 5,10-Methylenetetrahydrofolate. 5,10-Methylenetetrahydrofolate + NADP+ <=> 5,10-Methenyltetrahydrofolate + NADPH (R01220, EC 1.5.1.5). Catalysed by methylenetetrahydrofolate dehydrogenase (NADP+) / methenyltetrahydrofolate cyclohydrolase: HPG27_536.
D-Ribose 5-phosphate <=> 5-Phospho-alpha-D-ribose 1-diphosphate. ATP + D-Ribose 5-phosphate <=> AMP + 5-Phospho-alpha-D-ribose 1-diphosphate (R01049, EC 2.7.6.1). Catalysed by ribose-phosphate pyrophosphokinase: HPG27_698.
(Z)-But-2-ene-1,2,3-tricarboxylate <=> (2S,3R)-3-Hydroxybutane-1,2,3-tricarboxylate. (2S,3R)-3-Hydroxybutane-1,2,3-tricarboxylate <=> (Z)-But-2-ene-1,2,3-tricarboxylate + H2O (R04425, EC 4.2.1.99). Catalysed by aconitate hydratase 2 / 2-methylisocitrate dehydratase: HPG27_736.
alpha-D-Glucose 6-phosphate <=> beta-D-Fructose 6-phosphate (R02740, EC 5.3.1.9). Catalysed by glucose-6-phosphate isomerase: HPG27_1110.
L-Serine => Ammonia + Pyruvate. L-Serine <=> Pyruvate + Ammonia (R00220, EC 4.3.1.17). Catalysed by L-serine dehydratase: sdaA (HPG27_120).
Formamide => Formate + Ammonia. Formamide + H2O <=> Formate + Ammonia (R00524, EC 3.5.1.49). Catalysed by formamidase: HPG27_1182.

[Modules complete in this genome]
Cysteine biosynthesis, serine => cysteine (M00021)
Citrate cycle, first carbon oxidation, oxaloacetate => 2-oxoglutarate (M00010)
PRPP biosynthesis, ribose-5P => PRPP (M00005)
Pentose phosphate pathway, non-oxidative phase, fructose-6P => ribose-5P (M00007)
Entner-Doudoroff pathway, glucose-6P => glyceraldehyde-3P + pyruvate (M00008)
Pyruvate oxidation, pyruvate => acetyl-CoA (M00307)
